One subsystem of Lactobacillus brevis strain BM-LB13908 (Tjmoutinho/Lactobacillus), a genome-scale metabolic model of Levilactobacillus brevis: 39 reactions and 39 genes.
The model file names no subsystems; reactions are grouped by the subsystem or pathway that their identifiers have in BiGG, VMH, KEGG or MetaCyc, so a group may be only a fragment of its pathway.

- ATP + CMP + H+ <=> ADP + CDP in the cytosol. ATP:CMP phosphotransferase (EC 2.7.4.14, 2.7.4.25), encoded by 1580__SBML_DOTASBML_DOT__peg_._1968.
- CDP + trdrd => H2O + dCDP + trdox in the cytosol. 2'-Deoxycytidine diphosphate:oxidized-thioredoxin 2'-oxidoreductase (EC 1.17.4.1), encoded by (1580__SBML_DOTASBML_DOT__peg_._415 or 1580__SBML_DOTASBML_DOT__peg_._484) and 1580__SBML_DOTASBML_DOT__peg_._1561 and 1580__SBML_DOTASBML_DOT__peg_._1562.
- ATP + H+ + dCMP <=> ADP + dCDP in the cytosol. ATP:dCMP phosphotransferase (EC 2.7.4.14, 2.7.4.25), encoded by 1580__SBML_DOTASBML_DOT__peg_._1968.
- NADPH + H+ + trdox <=> NADP + trdrd in the cytosol. NADPH:oxidized-thioredoxin oxidoreductase (EC 1.6.4.5, 1.8.1.9), encoded by 1580__SBML_DOTASBML_DOT__peg_._2751 or 1580__SBML_DOTASBML_DOT__peg_._838.
- CTP + trdrd => H2O + dCTP + trdox in the cytosol. 2'-Deoxyuridine 5'-triphosphate:oxydized-thioredoxin 2'-oxidoreductase (EC 1.17.4.2), encoded by 1580__SBML_DOTASBML_DOT__peg_._1758.
- 2 H2O + dCTP <=> PPi + NH3 + H+ + dUMP in the cytosol. dCTP aminohydrolase (dUMP-forming) (EC 3.5.4.30), encoded by 1580__SBML_DOTASBML_DOT__peg_._987.
- ATP + Deoxyuridine <=> ADP + H+ + dUMP in the cytosol. ATP:deoxyuridine 5'-phosphotransferase (EC 2.7.1.21), encoded by 1580__SBML_DOTASBML_DOT__peg_._2215.
- ATP + H+ + dUMP <=> ADP + dUDP in the cytosol. ATP:dUMP phosphotransferase (EC 2.7.4.4, 2.7.4.9), encoded by 1580__SBML_DOTASBML_DOT__peg_._200.
- 5-10-Methylenetetrahydrofolate + dUMP => dTMP + Dihydrofolate in the cytosol. 5,10-Methylenetetrahydrofolate:dUMP C-methyltransferase (EC 2.1.1.45), encoded by 1580__SBML_DOTASBML_DOT__peg_._1976.
- ATP + Thymidine <=> ADP + H+ + dTMP in the cytosol. ATP:thymidine 5'-phosphotransferase (EC 2.7.1.21), encoded by 1580__SBML_DOTASBML_DOT__peg_._2215.
- ATP + H+ + dTMP <=> ADP + dTDP in the cytosol. ATP:dTMP phosphotransferase (EC 2.7.4.12, 2.7.4.13, 2.7.4.9), encoded by 1580__SBML_DOTASBML_DOT__peg_._1630.
- UTP + trdrd => H2O + dUTP + trdox in the cytosol. 2'-Deoxyuridine 5'-triphosphate:oxydized-thioredoxin 2'-oxidoreductase (EC 1.17.4.2), encoded by 1580__SBML_DOTASBML_DOT__peg_._1758.
- H2O + dUTP => PPi + 2 H+ + dUMP in the cytosol. dUTP nucleotidohydrolase (EC 3.6.1.19, 3.6.1.23), encoded by 1580__SBML_DOTASBML_DOT__peg_._507 or 1580__SBML_DOTASBML_DOT__peg_._2465.
- UDP + trdrd => H2O + dUDP + trdox in the cytosol. 2'-Deoxyuridine 5'-diphosphate:oxidized-thioredoxin 2'-oxidoreductase (EC 1.17.4.1), encoded by (1580__SBML_DOTASBML_DOT__peg_._415 or 1580__SBML_DOTASBML_DOT__peg_._484) and 1580__SBML_DOTASBML_DOT__peg_._1561 and 1580__SBML_DOTASBML_DOT__peg_._1562.
- H2O + S-Dihydroorotate <=> H+ + N-Carbamoyl-L-aspartate in the cytosol. (S)-Dihydroorotate amidohydrolase (EC 3.5.2.3), encoded by 1580__SBML_DOTASBML_DOT__peg_._2831.
- ITP + Cytidine <=> CMP + H+ + IDP in the cytosol. ITP:cytidine 5'-phosphotransferase (EC 2.7.1.48), encoded by 1580__SBML_DOTASBML_DOT__peg_._1968.
- ITP + Uridine <=> H+ + IDP + UMP in the cytosol. ITP:uridine 5'-phosphotransferase (EC 2.7.1.48), encoded by 1580__SBML_DOTASBML_DOT__peg_._2735.
- GTP + Uridine <=> GDP + H+ + UMP in the cytosol. GTP:uridine 5'-phosphotransferase (EC 2.7.1.48), encoded by 1580__SBML_DOTASBML_DOT__peg_._2735.
- ATP + H+ + UMP <=> ADP + UDP in the cytosol. ATP:UMP phosphotransferase (EC 2.7.4.14, 2.7.4.22, 2.7.4.4), encoded by 1580__SBML_DOTASBML_DOT__peg_._446 or 1580__SBML_DOTASBML_DOT__peg_._200.
- ATP + Uridine <=> ADP + H+ + UMP in the cytosol. ATP:uridine 5'-phosphotransferase (EC 2.7.1.48), encoded by 1580__SBML_DOTASBML_DOT__peg_._2735.
- GTP + Cytidine <=> GDP + CMP + H+ in the cytosol. GTP:cytidine 5'-phosphotransferase (EC 2.7.1.-, 2.7.1.48), encoded by 1580__SBML_DOTASBML_DOT__peg_._2735.
- H2O + 2',3'-Cyclic CMP => H+ + 3'-CMP in the cytosol. 2',3'-Cyclic CMP 3'-nucleotidohydrolase (EC 3.1.4.16), encoded by 1580__SBML_DOTASBML_DOT__peg_._1948.
- H2O + 2',3'-Cyclic UMP => H+ + 3'-UMP in the cytosol. 2',3'-Cyclic UMP 3'-nucleotidohydrolase (EC 3.1.4.16), encoded by 1580__SBML_DOTASBML_DOT__peg_._1948.
- H2O + ATP + L-Glutamine + UTP => ADP + Phosphate + L-Glutamate + CTP + 2 H+ in the cytosol. UTP:L-glutamine amido-ligase (ADP-forming) (EC 6.3.4.2), encoded by 1580__SBML_DOTASBML_DOT__peg_._2258.
- ATP + NH3 + UTP <=> ADP + Phosphate + CTP + 2 H+ in the cytosol. UTP:ammonia ligase(ADP-forming) (EC 6.3.4.2), encoded by 1580__SBML_DOTASBML_DOT__peg_._2258.
- H2O + 2 ATP + L-Glutamine + H2CO3 => 2 ADP + Phosphate + L-Glutamate + 2 H+ + Carbamoylphosphate in the cytosol. hydrogen-carbonate:L-glutamine amido-ligase (ADP-forming, carbamate-phosphorylating) (EC 6.3.5.5), encoded by (1580__SBML_DOTASBML_DOT__peg_._2829 or 1580__SBML_DOTASBML_DOT__peg_._2916) and (1580__SBML_DOTASBML_DOT__peg_._2830 or 1580__SBML_DOTASBML_DOT__peg_._2915).
- L-Aspartate + Carbamoylphosphate => Phosphate + H+ + N-Carbamoyl-L-aspartate in the cytosol. Carbamoyl-phosphate:L-aspartate carbamoyltransferase (EC 2.1.3.2), encoded by 1580__SBML_DOTASBML_DOT__peg_._2832.
- ATP + Cytidine <=> ADP + CMP + H+ in the cytosol. ATP:cytidine 5'-phosphotransferase (EC 2.7.1.-, 2.7.1.213, 2.7.1.48), encoded by 1580__SBML_DOTASBML_DOT__peg_._2735.
- UTP + Cytidine <=> UDP + CMP + H+ in the cytosol. UTP:cytidine 5'-phosphotransferase (EC 2.7.1.48), encoded by 1580__SBML_DOTASBML_DOT__peg_._2735.
- H2O + H+ + Deoxycytidine => NH3 + Deoxyuridine in the cytosol. Deoxycytidine aminohydrolase (EC 3.5.4.14, 3.5.4.5), encoded by 1580__SBML_DOTASBML_DOT__peg_._987 or 1580__SBML_DOTASBML_DOT__peg_._191.
- Phosphate + Deoxyuridine <=> Uracil + deoxyribose-1-phosphate in the cytosol. deoxyuridine:orthophosphate 2-deoxy-D-ribosyltransferase (EC 2.4.2.1, 2.4.2.23, 2.4.2.3), encoded by 1580__SBML_DOTASBML_DOT__peg_._2277 or 1580__SBML_DOTASBML_DOT__peg_._2047.
- Uracil + ribose-5-phosphate => H2O + Pseudouridine 5'-phosphate in the cytosol. uracil hydro-lyase (adding D-ribose 5-phosphate;pseudouridine-5'-phosphate-forming) (EC 3.2.-.-, 4.2.1.70), encoded by (1580__SBML_DOTASBML_DOT__peg_._2227 or 1580__SBML_DOTASBML_DOT__peg_._2463) and 1580__SBML_DOTASBML_DOT__peg_._1962 and 1580__SBML_DOTASBML_DOT__peg_._2852.
- Uracil + PRPP => PPi + H+ + UMP in the cytosol. UMP:diphosphate phospho-alpha-D-ribosyltransferase (EC 2.4.2.9), encoded by 1580__SBML_DOTASBML_DOT__peg_._2210 and 1580__SBML_DOTASBML_DOT__peg_._2913.
- Phosphate + Uridine <=> Uracil + Ribose 1-phosphate in the cytosol. Uridine:phosphate alpha-D-ribosyltransferase (EC 2.4.2.2, 2.4.2.3), encoded by 1580__SBML_DOTASBML_DOT__peg_._2047 or 1580__SBML_DOTASBML_DOT__peg_._2613.
- Phosphate + Cytidine <=> Cytosine + Ribose 1-phosphate in the cytosol. Cytidine:orthophosphate alpha-D-ribosyltransferase (EC 2.4.2.2), encoded by 1580__SBML_DOTASBML_DOT__peg_._2047.
- O2 + S-Dihydroorotate => H2O2 + Orotate in the cytosol. (S)-dihydroorotate:fumarate oxidoreductase (EC 1.3.3.1, 1.3.98.1), encoded by 1580__SBML_DOTASBML_DOT__peg_._2877.
- PRPP + Orotate => PPi + H+ + Orotidylic acid in the cytosol. Orotidine-5'-phosphate:diphosphate phospho-alpha-D-ribosyl-transferase (EC 2.4.2.10), encoded by 1580__SBML_DOTASBML_DOT__peg_._1861 or 1580__SBML_DOTASBML_DOT__peg_._152.
- H+ + Orotidylic acid => CO2 + UMP in the cytosol. orotidine-5'-phosphate carboxy-lyase (UMP-forming) (EC 4.1.1.23), encoded by 1580__SBML_DOTASBML_DOT__peg_._1862.
- H2O + H+ + Cytidine => NH3 + Uridine in the cytosol. Cytidine aminohydrolase (EC 3.5.4.5), encoded by 1580__SBML_DOTASBML_DOT__peg_._987 or 1580__SBML_DOTASBML_DOT__peg_._191.

Subsystem: Pyrimidine metabolism